AGORA2 Streptococcus agalactiae GB00112: Arginine and proline metabolism
Organism: Streptococcus agalactiae GB00112
18 reactions and 25 genes.

1. 1-Pyrroline-4-hydroxy-2-carboxylate aminohydrolase (decyclizing) (1P4H2CBXLAH), EC 3.5.4.22
   1-Pyrroline-4-hydroxy-2-carboxylate + Water + proton <=> 2,5-Dioxopentanoate + Ammonium  (cytosol)
   Genes: GB112_RS117935

2. Adenosylmethionine Decarboxylase (ADMDC), EC 4.1.1.50
   S-Adenosyl-L-methionine + proton => S-Adenosylmethioninamine + Carbon dioxide  (cytosol)

3. L-Arginine:glycine amidinotransferase (ARGAMDTR)
   4-Aminobutanoate + L-arginine <=> 4-Guanidinobutanoate + Ornithine  (cytosol)
   Genes: GB112_RS116670 or fsa [WP_000873297.1] or GB112_RS118370

4. ornithine transaminase (ORNTA), EC 2.6.1.13
   2-Oxoglutarate + Ornithine => L-Glutamate 5-semialdehyde + L-glutamate  (cytosol)

5. Glutamate-5-semialdehyde dehydrogenase, reversible (G5SDr), EC 1.2.1.41
   L-Glutamate 5-phosphate + proton + Nicotinamide adenine dinucleotide phosphate - reduced <=> L-Glutamate 5-semialdehyde + Nicotinamide adenine dinucleotide phosphate + hydrogenphosphate  (cytosol)
   Genes: 1178526.3.849.peg

6. glutamate 5-kinase (GLU5K), EC 2.7.2.11
   ATP + L-glutamate => ADP + L-Glutamate 5-phosphate  (cytosol)
   Genes: 1178526.3.850.peg

7. Arginine deiminase (ARGDA), EC 3.5.3.6
   L-arginine + Water => L-citrulline + Ammonium  (cytosol)
   Genes: (GB112_RS113245 or arcA [WP_000194839.1]) or (GB112_RS113245 or arcA [WP_000194839.1])

8. Carbamate kinase (CBMKr), EC 2.7.2.2
   ATP + Carbon dioxide + Ammonium <=> ADP + Carbamoyl phosphate + 2 proton  (cytosol)
   Genes: WP_001074356.1 or WP_000237850.1 or GB112_RS113060 or GB112_RS113260

9. N-acetylornithine carbamoyltransferase (ACOCT), EC 2.1.3.9
   N(2)-acetyl-L-ornithine + Carbamoyl phosphate => N-Acetyl-L-citrulline + hydrogenphosphate  (cytosol)
   Genes: GB112_RS116415 or WP_001203826.1 or WP_000141859.1

10. Creatinine iminohydrolase (CRTNIH)
   creatinine + Water + proton <=> N-Methylhydantoin + Ammonium  (cytosol)
   Genes: GB112_RS117925

11. L-Erythro-4-Hydroxyglutamate:2-Oxoglutarate Aminotransferase (EHGLAT), EC 2.6.1.1
   2-Oxoglutarate + erythro-4-hydroxy-L-glutamate(1-) => 4-hydroxy-2-oxoglutarate(2-) + L-glutamate  (cytosol)
   Genes: WP_000221828.1 or GB112_RS120005

12. 2-dehydro-3-deoxy-phosphogluconate aldolase (DDPGA), EC 4.1.2.14
   4-hydroxy-2-oxoglutarate(2-) <=> glyoxylate + Pyruvate  (cytosol)
   Genes: ((GB112_RS116895 or GB112_RS116165) and (GB112_RS116895 or GB112_RS116165)) or (GB112_RS116895 or GB112_RS116165)

13. gamma-glutamyl-gamma aminobutyric acid dehydrogenase (GGGABADr), EC 1.2.1.-
   gamma-glutamyl-gamma-butyraldehyde + Water + Nicotinamide adenine dinucleotide phosphate <=> gamma-glutamyl-gamma aminobutyric acid + 2 proton + Nicotinamide adenine dinucleotide phosphate - reduced  (cytosol)
   Genes: WP_000542446.1 or GB112_RS115265

14. Gamma-glutamyl-gamma aminobutyric acid dehydrogenase, NAD (GGGABARr), EC 1.2.1.-
   gamma-glutamyl-gamma-butyraldehyde + Water + Nicotinamide adenine dinucleotide <=> gamma-glutamyl-gamma aminobutyric acid + 2 proton + Nicotinamide adenine dinucleotide - reduced  (cytosol)
   Genes: GB112_RS115265 or WP_000542446.1

15. methylthioadenosine nucleosidase (MTAN), EC 3.2.2.16
   5-Methylthioadenosine + Water => 5-Methylthio-D-ribose + Adenine  (cytosol)
   Genes: GB112_RS119270 and GB112_RS119270

16. L-ProlineNADP+ 5-oxidoreductase (P5CRyr), EC 1.5.1.2
   Nicotinamide adenine dinucleotide phosphate + L-proline <=> 1-Pyrroline-5-carboxylate + 2 proton + Nicotinamide adenine dinucleotide phosphate - reduced  (cytosol)
   Genes: WP_025195065.1 or GB112_RS118035

17. L-ProlineNAD+ 5-Oxidoreductase (PRO1x), EC 1.5.1.2, 1.5.99.8
   Nicotinamide adenine dinucleotide + L-proline => 1-Pyrroline-5-carboxylate + 2 proton + Nicotinamide adenine dinucleotide - reduced  (cytosol)
   Genes: WP_025195065.1 or GB112_RS118035

18. Succinylarginine dihydrolase (SADH), EC 2.6.1.69
   2 Water + 2 proton + N2-Succinyl-L-arginine => Carbon dioxide + 2 Ammonium + N2-Succinyl-L-ornithine  (cytosol)
   Genes: GB112_RS113245 or arcA [WP_000194839.1]